Metabolic pathways - Piscinibacter gummiphilus (part 9 of 9)
KEGG pathway rgu01100
Organism: Piscinibacter gummiphilus (Prokaryotes > Bacteria > Betaproteobacteria > Piscinibacter)
Projected from a reference pathway through KEGG orthologs, so not all of it need apply to this organism.

## Other genes on the map
* A4W93_05720: penicillin-binding protein [K05366; EC 2.4.99.28, 3.4.16.4]
* A4W93_14460: penicillin-binding protein [K05366; EC 2.4.99.28, 3.4.16.4]
* A4W93_16890: penicillin-binding protein [K05366; EC 2.4.99.28, 3.4.16.4]
* A4W93_01220: penicillin-binding protein 1C [K05367; EC 2.4.99.28]
* A4W93_01110: penicillin-binding protein 2 [K05515; EC 3.4.16.4]
* A4W93_26185: peptidase [K07258; EC 3.4.16.4]
* A4W93_02895: peptidase M15 [K07259; EC 3.4.16.4, 3.4.21.-]
* A4W93_12325: cytochrome C' [K08738]
* A4W93_17950: histidine kinase [K08738]
* A4W93_10690: ornithine monooxygenase [K10531; EC 1.14.13.195, 1.14.13.196]
* A4W93_26325: cytochrome ubiquinol oxidase subunit I [K15408; EC 7.1.1.9]

## Modules complete in this genome
* Valine/isoleucine biosynthesis, pyruvate => valine / 2-oxobutanoate => isoleucine (M00019)
* Serine biosynthesis, glycerate-3P => serine (M00020)
* Cysteine biosynthesis, serine => cysteine (M00021)
* Shikimate pathway, phosphoenolpyruvate + erythrose-4P => chorismate (M00022)
* Tryptophan biosynthesis, chorismate => tryptophan (M00023)
* Phenylalanine biosynthesis, chorismate => phenylpyruvate => phenylalanine (M00024)
* Tyrosine biosynthesis, chorismate => HPP => tyrosine (M00025)
* Riboflavin biosynthesis, plants and bacteria, GTP => riboflavin/FMN/FAD (M00125)
* Tetrahydrofolate biosynthesis, GTP => THF (M00126)
* Histidine biosynthesis, PRPP => histidine (M00026)
* Ornithine biosynthesis, glutamate => ornithine (M00028)
* De novo purine biosynthesis, PRPP + glutamine => IMP (M00048)
* Adenine ribonucleotide biosynthesis, IMP => ADP,ATP (M00049)
* Guanine ribonucleotide biosynthesis, IMP => GDP,GTP (M00050)
* Pyrimidine ribonucleotide biosynthesis, UMP => UDP/UTP,CDP/CTP (M00052)
* Cytochrome c oxidase, cbb3-type (M00156)
* Polyamine biosynthesis, arginine => ornithine => putrescine (M00134)
* Deoxyribonucleotide biosynthesis, ADP/GDP/CDP/UDP => dATP/dGTP/dCTP/dUTP (M00053)
* beta-Oxidation, acyl-CoA synthesis (M00086)
* CMP-KDO biosynthesis, ribulose-5P => CMP-KDO (M00063)
* ADP-LDmanHep biosynthesis, sedoheptulose-7P => ADP-LDmanHep (M00064)
* Tyrosine degradation, tyrosine => homogentisate (M00044)
* NADH:quinone oxidoreductase, prokaryotes (M00144)
* Succinate dehydrogenase, prokaryotes (M00149)
* Citrate cycle, first carbon oxidation, oxaloacetate => 2-oxoglutarate (M00010)
* Citrate cycle, second carbon oxidation, 2-oxoglutarate => oxaloacetate (M00011)
* Glyoxylate cycle (M00012)
* Glycolysis, core module involving three-carbon compounds (M00002)
* Gluconeogenesis, oxaloacetate => fructose-6P (M00003)
* PRPP biosynthesis, ribose-5P => PRPP (M00005)
* NAD biosynthesis, aspartate => quinolinate => NAD (M00115)
* Glutathione biosynthesis, glutamate => glutathione (M00118)
* Pantothenate biosynthesis, valine/L-aspartate => pantothenate (M00119)
* Pentose phosphate pathway, non-oxidative phase, fructose-6P => ribose-5P (M00007)
* Entner-Doudoroff pathway, glucose-6P => glyceraldehyde-3P + pyruvate (M00008)
* Citrate cycle (TCA cycle, Krebs cycle) (M00009)
* Proline biosynthesis, glutamate => proline (M00015)
* Lysine biosynthesis, succinyl-DAP pathway, aspartate => lysine (M00016)
* Threonine biosynthesis, aspartate => homoserine => threonine (M00018)
* Coenzyme A biosynthesis, pantothenate => CoA (M00120)
* Heme biosynthesis, plants and bacteria, glutamate => heme (M00121)
* Cobalamin biosynthesis, cobyrinate a,c-diamide => cobalamin (M00122)
* Biotin biosynthesis, pimeloyl-ACP/CoA => biotin (M00123)
* Assimilatory sulfate reduction, sulfate => H2S (M00176)
* Cytochrome bc1 complex respiratory unit (M00151)
* Cytochrome c oxidase, prokaryotes (M00155)
* Glycine cleavage system (M00621)
* Cytochrome o ubiquinol oxidase (M00417)
* Dissimilatory nitrate reduction, nitrate => ammonia (M00530)
* Isoleucine biosynthesis, threonine => 2-oxobutanoate => isoleucine (M00570)
* F-type ATPase, prokaryotes and chloroplasts (M00157)
* Phosphate acetyltransferase-acetate kinase pathway, acetyl-CoA => acetate (M00579)
* Leucine biosynthesis, 2-oxoisovalerate => 2-oxoisocaproate (M00432)
* Fatty acid biosynthesis, initiation (M00082)
* Fatty acid biosynthesis, elongation (M00083)
* CAM (Crassulacean acid metabolism), dark (M00168)
* Pyruvate oxidation, pyruvate => acetyl-CoA (M00307)
* beta-Oxidation (M00087)
* Phosphatidylethanolamine (PE) biosynthesis, PA => PS => PE (M00093)
* Arginine biosynthesis, ornithine => arginine (M00844)
* dTDP-L-Rha biosynthesis, Glc-1P => dTDP-L-Rha (M00793)
* Lipoic acid biosynthesis, plants and bacteria, octanoyl-ACP => dihydrolipoyl-E2/H (M00881)
* Molybdenum cofactor biosynthesis, GTP => molybdenum cofactor (M00880)
* Pyrimidine deoxyribonucleotide biosynthesis, UDP => dTTP (M00938)
* Proline degradation, proline => glutamate (M00970)
* Guanine ribonucleotide degradation, GMP => Urate (M00959)
* UDP-GlcNAc biosynthesis, prokaryotes, Fru-6P => UDP-GlcNAc (M00909)
* Adenine ribonucleotide degradation, AMP => Urate (M00958)
* UDP-MurNAc biosynthesis, Fru-6P => UDP-MurNAc (M00995)
* GDP-L-Fuc biosynthesis, GDP-Man => GDP-L-Fuc (M01016)
* UDP-GalNAcA biosynthesis, UDP-GlcNAc => UDP-GalNAcA (M01036)
* UDP-MurNAc biosynthesis, anhMurNAc => UDP-MurNAc (M00996)
* Methylcitrate cycle (M00982)
* GDP-Man biosynthesis, Fru-6P => GDP-Man (M01000)

## Related pathways
* Glycolysis / Gluconeogenesis; Citrate cycle (TCA cycle); Pentose phosphate pathway; Pentose and glucuronate interconversions; Fructose and mannose metabolism; Galactose metabolism; Ascorbate and aldarate metabolism; Fatty acid biosynthesis; Fatty acid degradation; Mycolic acid biosynthesis; Ubiquinone and other terpenoid-quinone biosynthesis; Oxidative phosphorylation; Arginine biosynthesis; Purine metabolism; Pyrimidine metabolism; Alanine, aspartate and glutamate metabolism; Glycine, serine and threonine metabolism; Monobactam biosynthesis; Cysteine and methionine metabolism; Valine, leucine and isoleucine degradation; Valine, leucine and isoleucine biosynthesis; Lysine biosynthesis; Lysine degradation; Penicillin and cephalosporin biosynthesis; Arginine and proline metabolism; Carbapenem biosynthesis; Histidine metabolism; Tyrosine metabolism; Phenylalanine metabolism; Chlorocyclohexane and chlorobenzene degradation; Benzoate degradation; Fluorobenzoate degradation; Tryptophan metabolism; Phenylalanine, tyrosine and tryptophan biosynthesis; Novobiocin biosynthesis; Phenazine biosynthesis; beta-Alanine metabolism; Taurine and hypotaurine metabolism; Phosphonate and phosphinate metabolism; Selenocompound metabolism; Cyanoamino acid metabolism; D-Amino acid metabolism; Glutathione metabolism; Starch and sucrose metabolism; Amino sugar and nucleotide sugar metabolism; Streptomycin biosynthesis; Polyketide sugar unit biosynthesis; Acarbose and validamycin biosynthesis; Lipopolysaccharide biosynthesis; O-Antigen nucleotide sugar biosynthesis; Exopolysaccharide biosynthesis; Peptidoglycan biosynthesis; Teichoic acid biosynthesis; Glycerolipid metabolism; Inositol phosphate metabolism; Glycerophospholipid metabolism; Ether lipid metabolism; Arabinogalactan biosynthesis - Mycobacterium; alpha-Linolenic acid metabolism; Pyruvate metabolism; Dioxin degradation; Xylene degradation; Toluene degradation; Polycyclic aromatic hydrocarbon degradation; Chloroalkane and chloroalkene degradation; Naphthalene degradation; Aminobenzoate degradation; Glyoxylate and dicarboxylate metabolism; Nitrotoluene degradation; Propanoate metabolism; Ethylbenzene degradation; Styrene degradation; Butanoate metabolism; C5-Branched dibasic acid metabolism; One carbon pool by folate; Methane metabolism; Carbon fixation by Calvin cycle; Other carbon fixation pathways; Thiamine metabolism; Riboflavin metabolism; Vitamin B6 metabolism; Nicotinate and nicotinamide metabolism; Pantothenate and CoA biosynthesis; Biotin metabolism; Lipoic acid metabolism; Folate biosynthesis; Atrazine degradation; Porphyrin metabolism; Terpenoid backbone biosynthesis; Carotenoid biosynthesis; Pinene, camphor and geraniol degradation; Nitrogen metabolism; Sulfur metabolism; Caprolactam degradation; Degradation of flavonoids; Biosynthesis of various plant secondary metabolites; Biosynthesis of unsaturated fatty acids
